Degradation of aromatic compounds - Amycolatopsis mongoliensis
KEGG pathway amog01220
Organism: Amycolatopsis mongoliensis (Prokaryotes > Bacteria > Actinomycetota > Amycolatopsis)
Projected from a reference pathway through KEGG orthologs, so not all of it need apply to this organism.
Class: Pathway map

Microorganisms are known to be capable of degrading diverse chemical substances including man-made chemicals in the environment that are mostly aromatic compounds. This diagram illustrates combination patterns of reaction modules for biodegradation of aromatic compounds, consisting of three main types of ring dihydroxylation modules, followed by meta- or ortho-cleavage modules, together with an optional preprocessing module for converting methyl group to carboxyl group on the aromatic ring.

## Trans-cinnamate degradation, trans-cinnamate => acetyl-CoA (module M00545, complete in this genome)
1) trans-Cinnamate => cis-3-(3-Carboxyethenyl)-3,5-cyclohexadiene-1,2-diol. trans-Cinnamate + Oxygen + NADH + H+ <=> cis-3-(3-Carboxyethenyl)-3,5-cyclohexadiene-1,2-diol + NAD+ (R06783, EC 1.14.12.19). Catalysed by 3-phenylpropionate/trans-cinnamate dioxygenase ferredoxin reductase component: QRX60_01565, QRX60_09300, QRX60_36045; 3-phenylpropionate/trans-cinnamate dioxygenase ferredoxin component: QRX60_19475, QRX60_21850.
2) cis-3-(3-Carboxyethenyl)-3,5-cyclohexadiene-1,2-diol => trans-2,3-Dihydroxycinnamate. Reaction R06785. No gene is listed for this step.
3) From the substrate of step 1: trans-Cinnamate => trans-3-Hydroxycinnamate. Reaction R06781. No gene is listed for this step.
4) trans-3-Hydroxycinnamate => trans-2,3-Dihydroxycinnamate. trans-3-Hydroxycinnamate + Oxygen + NADH + H+ <=> trans-2,3-Dihydroxycinnamate + H2O + NAD+ (R06787, EC 1.14.13.127). Catalysed by 3-(3-hydroxy-phenyl)propionate hydroxylase: QRX60_40485, QRX60_44840, QRX60_44990.
5) trans-2,3-Dihydroxycinnamate => 2-Hydroxy-6-ketononatrienedioate. trans-2,3-Dihydroxycinnamate + Oxygen <=> 2-Hydroxy-6-ketononatrienedioate (R06788, EC 1.13.11.16). Catalysed by 2,3-dihydroxyphenylpropionate 1,2-dioxygenase: QRX60_28945.
6) 2-Hydroxy-6-ketononatrienedioate => 2-Hydroxy-2,4-pentadienoate. 2-Hydroxy-6-ketononatrienedioate + H2O <=> 2-Hydroxy-2,4-pentadienoate + Fumarate (R06789, EC 3.7.1.14). Catalysed by 2-hydroxy-6-oxonona-2,4-dienedioate hydrolase: QRX60_28980, QRX60_32850, QRX60_49295.
7) 2-Hydroxy-2,4-pentadienoate => 4-Hydroxy-2-oxopentanoate. 2-Hydroxy-2,4-pentadienoate + H2O <=> 4-Hydroxy-2-oxopentanoate (R02601, EC 4.2.1.80). Catalysed by 2-keto-4-pentenoate hydratase: QRX60_15525, QRX60_29030.
8) 4-Hydroxy-2-oxopentanoate => Acetaldehyde. Acetaldehyde + Pyruvate <=> 4-Hydroxy-2-oxopentanoate (R00750, EC 4.1.3.39). Catalysed by 4-hydroxy 2-oxovalerate aldolase: dmpG (QRX60_29040), dmpG (QRX60_35165), QRX60_43770.
9) Acetaldehyde => Acetyl-CoA. Acetaldehyde + CoA + NAD+ <=> Acetyl-CoA + NADH + H+ (R00228, EC 1.2.1.10). Catalysed by acetaldehyde dehydrogenase: QRX60_29035, QRX60_35160.

## Catechol meta-cleavage, catechol => acetyl-CoA / 4-methylcatechol => propanoyl-CoA (module M00569, partly present)
1) Catechol => 2-Hydroxymuconate semialdehyde. Catechol + Oxygen <=> 2-Hydroxymuconate semialdehyde (R00816, EC 1.13.11.2). Catalysed by catechol 2,3-dioxygenase: QRX60_28960.
2) 2-Hydroxymuconate semialdehyde => 2-Hydroxymuconate. Reaction R02762. No gene is listed for this step.
3) 2-Hydroxymuconate <=> gamma-Oxalocrotonate (R03966, EC 5.3.2.6). Catalysed by 4-oxalocrotonate tautomerase: QRX60_14210, QRX60_46390.
4) gamma-Oxalocrotonate => 2-Hydroxy-2,4-pentadienoate. gamma-Oxalocrotonate <=> 2-Hydroxy-2,4-pentadienoate + CO2 (R02602, EC 4.1.1.77). Catalysed by 2-oxo-3-hexenedioate decarboxylase: QRX60_15530.
5) 2-Hydroxy-2,4-pentadienoate => 4-Hydroxy-2-oxopentanoate. Reaction R02601 (QRX60_15525, QRX60_29030), as in step 7 of module M00545.
6) 4-Hydroxy-2-oxopentanoate => Pyruvate + Acetaldehyde. Reaction R00750 (dmpG, QRX60_43770), as in step 8 of module M00545.
7) Acetaldehyde => Acetyl-CoA. Reaction R00228 (QRX60_29035, QRX60_35160), as in step 9 of module M00545.
8) New starting compound: 4-Methylcatechol => 2-Hydroxy-5-methyl-cis,cis-muconic semialdehyde. 4-Methylcatechol + Oxygen <=> 2-Hydroxy-5-methyl-cis,cis-muconic semialdehyde (R05295, EC 1.13.11.2). Catalysed by catechol 2,3-dioxygenase: QRX60_28960.
9) 2-Hydroxy-5-methyl-cis,cis-muconic semialdehyde => 2-Hydroxy-5-methyl-cis,cis-muconate. Reaction R05353. No gene is listed for this step.
10) 2-Hydroxy-5-methyl-cis,cis-muconate <=> 2-Oxo-5-methyl-cis-muconate (R05389, EC 5.3.2.6). Catalysed by 4-oxalocrotonate tautomerase: QRX60_14210, QRX60_46390.
11) 2-Oxo-5-methyl-cis-muconate => 2-Hydroxy-cis-hex-2,4-dienoate. 2-Oxo-5-methyl-cis-muconate <=> 2-Hydroxy-cis-hex-2,4-dienoate + CO2 (R05374, EC 4.1.1.77). Catalysed by 2-oxo-3-hexenedioate decarboxylase: QRX60_15530.
12) 2-Hydroxy-cis-hex-2,4-dienoate => 4-Hydroxy-2-oxohexanoic acid. Reaction R05864. No gene is listed for this step.
13) 4-Hydroxy-2-oxohexanoic acid => Pyruvate + Propanal. Reaction R05298. No gene is listed for this step.
14) Propanal => Propanoyl-CoA. Reaction R09097. No gene is listed for this step.

## Catechol ortho-cleavage, catechol => 3-oxoadipate (module M00568, partly present)
1) Catechol => cis,cis-Muconate. Catechol + Oxygen <=> cis,cis-Muconate (R00817, EC 1.13.11.1). Catalysed by catechol 1,2-dioxygenase: QRX60_44340, catA (QRX60_45105).
2) cis,cis-Muconate => (S)-5-Oxo-2,5-dihydrofuran-2-acetate. Reaction R06989. No gene is listed for this step.
3) (S)-5-Oxo-2,5-dihydrofuran-2-acetate <=> 2-Oxo-2,3-dihydrofuran-5-acetate (R06990, EC 5.3.3.4). Catalysed by muconolactone D-isomerase: catC (QRX60_45110).
4) 2-Oxo-2,3-dihydrofuran-5-acetate => 3-Oxoadipate. 2-Oxo-2,3-dihydrofuran-5-acetate + H2O <=> 3-Oxoadipate (R02991, EC 3.1.1.24). Catalysed by 3-oxoadipate enol-lactonase: pcaD (QRX60_01395), QRX60_22800.

## Further reactions
p-Tolualdehyde => Toluate. p-Tolualdehyde + NADP+ + H2O <=> Toluate + NADPH + H+ (R05289, EC 1.2.1.28). Catalysed by benzaldehyde dehydrogenase (NAD): QRX60_45845.
2-Methylbenzaldehyde => o-Toluate. 2-Methylbenzaldehyde + NADP+ + H2O <=> o-Toluate + NADPH + H+ (R05663, EC 1.2.1.28). Catalysed by benzaldehyde dehydrogenase (NAD): QRX60_45845.
3-Methylbenzaldehyde => m-Methylbenzoate. 3-Methylbenzaldehyde + NADP+ + H2O <=> m-Methylbenzoate + NADPH + H+ (R05664, EC 1.2.1.28). Catalysed by benzaldehyde dehydrogenase (NAD): QRX60_45845.
cis-2,3-Dihydro-2,3-dihydroxybiphenyl => Biphenyl-2,3-diol. cis-2,3-Dihydro-2,3-dihydroxybiphenyl + NAD+ <=> Biphenyl-2,3-diol + NADH + H+ (R05239, EC 1.3.1.56). Catalysed by cis-2,3-dihydrobiphenyl-2,3-diol dehydrogenase: hcaB (QRX60_29010).
cis-2,3-Dihydro-2,3-dihydroxy-4'-chlorobiphenyl => 2,3-Dihydroxy-4'-chlorobiphenyl. cis-2,3-Dihydro-2,3-dihydroxy-4'-chlorobiphenyl + NAD+ <=> 2,3-Dihydroxy-4'-chlorobiphenyl + NADH + H+ (R05241, EC 1.3.1.56). Catalysed by cis-2,3-dihydrobiphenyl-2,3-diol dehydrogenase: hcaB.
Benzaldehyde => Benzoate. Benzaldehyde + NAD+ + H2O <=> Benzoate + NADH + H+ (R01419, EC 1.2.1.28). Catalysed by benzaldehyde dehydrogenase (NAD): QRX60_45845.
Succinate + 2-Hydroxy-2,4-pentadienoate => 2-Hydroxy-6-oxonona-2,4-diene-1,9-dioate. 2-Hydroxy-2,4-pentadienoate + Succinate <=> 2-Hydroxy-6-oxonona-2,4-diene-1,9-dioate + H2O (R02603, EC 3.7.1.14). Catalysed by 2-hydroxy-6-oxonona-2,4-dienedioate hydrolase: QRX60_28980, QRX60_32850, QRX60_49295.
4-Methylcatechol => 3-Methyl-cis,cis-hexadienedioate. 4-Methylcatechol + Oxygen <=> 3-Methyl-cis,cis-hexadienedioate (R05299, EC 1.13.11.1). Catalysed by catechol 1,2-dioxygenase: QRX60_44340, catA.
3,4-Dihydroxybenzoate => 3-Carboxy-cis,cis-muconate. 3,4-Dihydroxybenzoate + Oxygen <=> 3-Carboxy-cis,cis-muconate (R01631, EC 1.13.11.3). Catalysed by protocatechuate 3,4-dioxygenase, alpha subunit: pcaG (QRX60_01400); protocatechuate 3,4-dioxygenase, beta subunit: pcaH (QRX60_01405).
3-Carboxy-cis,cis-muconate => 2-Carboxy-2,5-dihydro-5-oxofuran-2-acetate. 2-Carboxy-2,5-dihydro-5-oxofuran-2-acetate <=> 3-Carboxy-cis,cis-muconate (R03307, EC 5.5.1.2). Catalysed by 3-carboxy-cis,cis-muconate cycloisomerase: QRX60_09610.
2-Carboxy-2,5-dihydro-5-oxofuran-2-acetate => 2-Oxo-2,3-dihydrofuran-5-acetate. 2-Carboxy-2,5-dihydro-5-oxofuran-2-acetate <=> 2-Oxo-2,3-dihydrofuran-5-acetate + CO2 (R03470, EC 4.1.1.44). Catalysed by 4-carboxymuconolactone decarboxylase: pcaC (QRX60_01390), QRX60_04675, QRX60_32725, QRX60_40105, QRX60_44925, QRX60_47430.
4-Hydroxybenzoate => 3,4-Dihydroxybenzoate. 4-Hydroxybenzoate + Oxygen + NADPH + H+ <=> 3,4-Dihydroxybenzoate + NADP+ + H2O (R01298, EC 1.14.13.2). Catalysed by p-hydroxybenzoate 3-monooxygenase: QRX60_21720, QRX60_40370.
2,3-Dihydroxytoluene => 2-Hydroxy-6-keto-2,4-heptadienoate. 2,3-Dihydroxytoluene + Oxygen <=> 2-Hydroxy-6-keto-2,4-heptadienoate (R04089, EC 1.13.11.2). Catalysed by catechol 2,3-dioxygenase: QRX60_28960.
3-Hydroxybenzaldehyde => 3-Hydroxybenzoate. 3-Hydroxybenzaldehyde + NAD+ + H2O <=> 3-Hydroxybenzoate + NADH + H+ (R07667, EC 1.2.1.28). Catalysed by benzaldehyde dehydrogenase (NAD): QRX60_45845.
Phenol => 4-Hydroxybenzoate. 4-Hydroxybenzoate <=> Phenol + CO2 (R01238, EC 4.1.1.61). Catalysed by flavin prenyltransferase: QRX60_22760, QRX60_49275.
epsilon-Caprolactone => 6-Hydroxyhexanoic acid. epsilon-Caprolactone + H2O <=> 6-Hydroxyhexanoic acid (R03751, EC 3.1.1.17). Catalysed by gluconolactonase: QRX60_01700.
Adipate semialdehyde => Adipate. Adipate semialdehyde + NADP+ + H2O <=> Adipate + NADPH + H+ (R05099, EC 1.2.1.4). Catalysed by NADP-dependent aldehyde dehydrogenase: QRX60_45345, QRX60_45350, QRX60_46660.
4-Hydroxyphenylacetate => 3,4-Dihydroxyphenylacetate. 4-Hydroxyphenylacetate + Oxygen + NADH + H+ <=> 3,4-Dihydroxyphenylacetate + NAD+ + H2O (R02698, EC 1.14.14.9). Catalysed by 4-hydroxyphenylacetate 3-monooxygenase: QRX60_28975; flavin reductase (NADH): QRX60_45055.
3,4-Dihydroxy-9,10-secoandrosta-1,3,5(10)-triene-9,17-dione => 3-Hydroxy-5,9,17-trioxo-4,5:9,10-disecoandrosta-1(10),2-dien-4-oate. 3,4-Dihydroxy-9,10-secoandrosta-1,3,5(10)-triene-9,17-dione + Oxygen <=> 3-Hydroxy-5,9,17-trioxo-4,5:9,10-disecoandrosta-1(10),2-dien-4-oate (R04597, EC 1.13.11.25). Catalysed by 3,4-dihydroxy-9,10-secoandrosta-1,3,5(10)-triene-9,17-dione 4,5-dioxygenase: QRX60_26350.
3-Hydroxy-5,9,17-trioxo-4,5:9,10-disecoandrosta-1(10),2-dien-4-oate => 3-[(3aS,4S,7aS)-7a-Methyl-1,5-dioxo-octahydro-1H-inden-4-yl]propanoate. 3-Hydroxy-5,9,17-trioxo-4,5:9,10-disecoandrosta-1(10),2-dien-4-oate + H2O <=> 3-[(3aS,4S,7aS)-7a-Methyl-1,5-dioxo-octahydro-1H-inden-4-yl]propanoate + (2Z,4Z)-2-Hydroxyhexa-2,4-dienoate (R09883, EC 3.7.1.17). Catalysed by 4,5:9,10-diseco-3-hydroxy-5,9,17-trioxoandrosta-1(10),2-diene-4-oate hydrolase: QRX60_26345.
3-Vinylcatechol => 2-Hydroxy-6-oxoocta-2,4,7-trienoate. 3-Vinylcatechol + Oxygen <=> 2-Hydroxy-6-oxoocta-2,4,7-trienoate (R05404, EC 1.13.11.2). Catalysed by catechol 2,3-dioxygenase: QRX60_28960.
2,4-Dichlorophenol => 3,5-Dichlorocatechol. 2,4-Dichlorophenol + Oxygen + NADPH + H+ <=> 3,5-Dichlorocatechol + NADP+ + H2O (R03997, EC 1.14.13.20). Catalysed by 2,4-dichlorophenol 6-monooxygenase: QRX60_46765.
2-Chloromaleylacetate => 2-Maleylacetate. 2-Chloromaleylacetate + NADH <=> 2-Maleylacetate + NAD+ + Cl- (R05355, EC 1.3.1.32). Catalysed by maleylacetate reductase: QRX60_44360.
4-Chlorophenol => 4-Chlorocatechol. 4-Chlorophenol + Oxygen + NADPH + H+ <=> 4-Chlorocatechol + NADP+ + H2O (R05441, EC 1.14.13.20). Catalysed by 2,4-dichlorophenol 6-monooxygenase: QRX60_46765.
Phenanthrene-3,4-diol => 2-Hydroxy-2H-benzo[h]chromene-2-carboxylate. Phenanthrene-3,4-diol + Oxygen <=> 2-Hydroxy-2H-benzo[h]chromene-2-carboxylate (R05650, EC 1.13.11.-). Catalysed by extradiol dioxygenase: QRX60_49290.
3-(3-Hydroxyphenyl)propanoic acid => 3-(2,3-Dihydroxyphenyl)propanoate. 3-(3-Hydroxyphenyl)propanoic acid + Oxygen + NADH + H+ <=> 3-(2,3-Dihydroxyphenyl)propanoate + H2O + NAD+ (R06786, EC 1.14.13.127). Catalysed by 3-(3-hydroxy-phenyl)propionate hydroxylase: QRX60_40485, QRX60_44840, QRX60_44990.
3-(2,3-Dihydroxyphenyl)propanoate => 2-Hydroxy-6-oxonona-2,4-diene-1,9-dioate. 3-(2,3-Dihydroxyphenyl)propanoate + Oxygen <=> 2-Hydroxy-6-oxonona-2,4-diene-1,9-dioate (R04376, EC 1.13.11.16). Catalysed by 2,3-dihydroxyphenylpropionate 1,2-dioxygenase: QRX60_28945.
Phenylpropanoate => cis-3-(Carboxy-ethyl)-3,5-cyclo-hexadiene-1,2-diol. Phenylpropanoate + Oxygen + NADH + H+ <=> cis-3-(Carboxy-ethyl)-3,5-cyclo-hexadiene-1,2-diol + NAD+ (R06782, EC 1.14.12.19). Catalysed by 3-phenylpropionate/trans-cinnamate dioxygenase ferredoxin reductase component: QRX60_01565, QRX60_09300, QRX60_36045; 3-phenylpropionate/trans-cinnamate dioxygenase ferredoxin component: QRX60_19475, QRX60_21850.
1-Hydroxymethylnaphthalene => 1-Naphthaldehyde. 1-Hydroxymethylnaphthalene + NAD+ <=> 1-Naphthaldehyde + NADH + H+ (R06917, EC 1.1.1.1). Catalysed by S-(hydroxymethyl)glutathione dehydrogenase / alcohol dehydrogenase: QRX60_45420, QRX60_45495; alcohol dehydrogenase, propanol-preferring: QRX60_16755, QRX60_23105, QRX60_41450.
(2-Naphthyl)methanol => 2-Naphthaldehyde. (2-Naphthyl)methanol + NAD+ <=> 2-Naphthaldehyde + NADH + H+ (R06927, EC 1.1.1.1). Catalysed by S-(hydroxymethyl)glutathione dehydrogenase / alcohol dehydrogenase: QRX60_45420, QRX60_45495; alcohol dehydrogenase, propanol-preferring: QRX60_16755, QRX60_23105, QRX60_41450.
2-Bromomaleylacetate => 2-Maleylacetate. 2-Bromomaleylacetate + NADH + H+ <=> 2-Maleylacetate + NAD+ + Bromide (R07781, EC 1.3.1.32). Catalysed by maleylacetate reductase: QRX60_44360.

## Modules complete in this genome
Trans-cinnamate degradation, trans-cinnamate => acetyl-CoA (M00545)
